Carnitine shuttle (mitochondrial) in Homo sapiens
Subsystem of blankName (saracardoso/Metabolic_Models), a genome-scale metabolic model of Homo sapiens. It holds 112 reactions and 8 genes.

1. MAR00161, EC 2.3.1.7
   CoA + O-butanoylcarnitine <-> butyryl-CoA + L-carnitine  (mitochondria)
   Genes: CRAT or CPT2
   Evidence: PMID 12133002, 4475632, 5810070

2. MAR00160
   L-carnitine [cytosol] + O-butanoylcarnitine [mitochondria] <-> L-carnitine [mitochondria] + O-butanoylcarnitine [cytosol]
   Genes: SLC25A20
   Evidence: PMID 14598172, 18406340, 6361812, 8132483, 1735445, 1988962, 2351134, 2355017, 7892212

3. MAR00162
   L-carnitine [mitochondria] + L-octanoylcarnitine [cytosol] <-> L-carnitine [cytosol] + L-octanoylcarnitine [mitochondria]
   Genes: SLC25A20
   Evidence: PMID 14598172, 18406340, 6361812, 8132483, 1735445, 1988962, 2351134, 2355017, 7892212

4. MAR02596
   L-carnitine [cytosol] + O-propanoylcarnitine [mitochondria] <-> L-carnitine [mitochondria] + O-propanoylcarnitine [cytosol]
   Genes: SLC25A20 or SLC25A29
   Evidence: PMID 14598172, 18406340, 6361812, 8132483, 1735445, 1988962, 2351134, 2355017, 7892212

5. MAR00163, EC 2.3.1.137
   CoA + L-octanoylcarnitine <-> L-carnitine + octanoyl-CoA  (mitochondria)
   Genes: CROT
   Evidence: PMID 1735445, 1988962, 2355017, 6361812, 7892212
   KEGG R03779; MetaNetX MNXR108416, MNXR96425

6. MAR02592
   L-carnitine [mitochondria] + O-acetylcarnitine [cytosol] -> L-carnitine [cytosol] + O-acetylcarnitine [mitochondria]
   Genes: SLC25A20 or SLC25A29
   Evidence: PMID 14598172, 18406340, 6361812, 8132483, 1735445, 1988962, 2351134, 2355017, 7892212
   MetaNetX MNXR96898

7. MAR02603
   dodecanoylcarnitine [mitochondria] + L-carnitine [cytosol] <-> dodecanoylcarnitine [cytosol] + L-carnitine [mitochondria]
   Genes: SLC22A9 or SLC22A1 or SLC25A20 or SLC25A29 or SLC22A4

8. MAR02593, EC 2.3.1.7
   CoA + O-acetylcarnitine <-> acetyl-CoA + L-carnitine  (mitochondria)
   Genes: CRAT or CPT2
   Evidence: PMID 14598172, 2351134, 6361812, 8132483
   KEGG R02396; MetaNetX MNXR96926

9. MAR02598, EC 2.3.1.7
   CoA + O-propanoylcarnitine <-> L-carnitine + propanoyl-CoA  (mitochondria)
   Genes: CRAT or CPT2
   Evidence: PMID 12133002, 4475632, 5810070
   MetaNetX MNXR96409

10. MAR02600
   L-carnitine [mitochondria] + malonyl-carnitin [cytosol] -> L-carnitine [cytosol] + malonyl-carnitin [mitochondria]
   Genes: SLC22A9 or SLC22A1 or SLC25A20 or SLC25A29 or SLC22A4
   Evidence: PMID 14598172, 18406340, 6361812, 8132483, 1735445, 1988962, 2351134, 2355017, 7892212

11. MAR02606
   L-carnitine [cytosol] + tridecanoylcarnitine [mitochondria] <-> L-carnitine [mitochondria] + tridecanoylcarnitine [cytosol]
   Genes: SLC22A9 or SLC22A1 or SLC25A20 or SLC25A29 or SLC22A4

12. MAR02601, EC 2.3.1.7
   CoA + malonyl-carnitin <-> L-carnitine + malonyl-CoA  (mitochondria)
   Genes: CRAT or CPT2
   Evidence: PMID 1735445, 1988962, 2355017, 6361812, 7892212
   KEGG R01923; MetaNetX MNXR105343, MNXR107232

13. MAR02604, EC 2.3.1.7
   CoA + dodecanoylcarnitine <-> lauroyl-CoA + L-carnitine  (mitochondria)
   Genes: CRAT or CPT2

14. MAR02607, EC 2.3.1.7
   CoA + tridecanoylcarnitine <-> L-carnitine + tridecanoyl-CoA  (mitochondria)
   Genes: CRAT or CPT2

15. MAR02609
   L-carnitine [cytosol] + tetradecanoylcarnitine [mitochondria] <-> L-carnitine [mitochondria] + tetradecanoylcarnitine [cytosol]
   Genes: SLC22A9 or SLC22A1 or SLC25A20 or SLC25A29 or SLC22A4

16. MAR02610, EC 2.3.1.7
   CoA + tetradecanoylcarnitine <-> L-carnitine + myristoyl-CoA  (mitochondria)
   Genes: CRAT or CPT2

17. MAR02612
   L-carnitine [cytosol] + tetradecenoylcarnitine(5) [mitochondria] <-> L-carnitine [mitochondria] + tetradecenoylcarnitine(5) [cytosol]
   Genes: SLC22A9 or SLC22A1 or SLC25A20 or SLC25A29 or SLC22A4

18. MAR02613, EC 2.3.1.7
   (9E)-tetradecenoyl-CoA + L-carnitine <-> CoA + tetradecenoylcarnitine(5)  (mitochondria)
   Genes: CRAT or CPT2

19. MAR02616
   L-carnitine [cytosol] + tetradecenoylcarnitine(7) [mitochondria] <-> L-carnitine [mitochondria] + tetradecenoylcarnitine(7) [cytosol]
   Genes: SLC22A9 or SLC22A1 or SLC25A20 or SLC25A29 or SLC22A4

20. MAR02618, EC 2.3.1.7
   (7Z)-tetradecenoyl-CoA + L-carnitine <-> CoA + tetradecenoylcarnitine(7)  (mitochondria)
   Genes: CRAT or CPT2

21. MAR02621
   L-carnitine [cytosol] + tetradecenoylcarnitine(9) [mitochondria] <-> L-carnitine [mitochondria] + tetradecenoylcarnitine(9) [cytosol]
   Genes: SLC22A9 or SLC22A1 or SLC25A20 or SLC25A29 or SLC22A4

22. MAR02622, EC 2.3.1.7
   5-tetradecenoyl-CoA + L-carnitine <-> CoA + tetradecenoylcarnitine(9)  (mitochondria)
   Genes: CRAT or CPT2

23. MAR02625, EC 2.3.1.7
   CoA + pentadecanoylcarnitine <-> L-carnitine + pentadecanoyl-CoA  (mitochondria)
   Genes: CRAT or CPT2

24. MAR02630, EC 2.3.1.7
   CoA + L-palmitoylcarnitine <-> L-carnitine + palmitoyl-CoA  (mitochondria)
   Genes: CRAT or CPT2
   Evidence: PMID 1735445, 1988962, 2355017, 6361812, 7892212, 7711730
   KEGG R01923; MetaNetX MNXR107232, MNXR96384

25. MAR02635, EC 2.3.1.7
   7-hexadecenoyl-CoA + L-carnitine <-> CoA + hexadecenoylcarnitine(9)  (mitochondria)
   Genes: CRAT or CPT2

26. MAR02634
   hexadecenoylcarnitine(9) [mitochondria] + L-carnitine [cytosol] -> hexadecenoylcarnitine(9) [cytosol] + L-carnitine [mitochondria]
   Genes: SLC22A9 or SLC22A1 or SLC25A20 or SLC25A29 or SLC22A4 Closed in the default model.

27. MAR02640, EC 2.3.1.7
   CoA + palmitoleoyl-carnitine <-> L-carnitine + palmitoleoyl-CoA  (mitochondria)
   Genes: CRAT or CPT2
   Evidence: PMID 1735445, 1988962, 2355017, 6361812, 7892212
   KEGG R01923; MetaNetX MNXR107232

28. MAR02646, EC 2.3.1.7
   CoA + heptadecanoylcarnitine <-> heptadecanoyl-CoA + L-carnitine  (mitochondria)
   Genes: CRAT or CPT2

29. MAR02649
   heptadecenoylcarnitine(7) [mitochondria] + L-carnitine [cytosol] <-> heptadecenoylcarnitine(7) [cytosol] + L-carnitine [mitochondria]
   Genes: SLC22A9 or SLC22A1 or SLC25A20 or SLC25A29 or SLC22A4

30. MAR02650, EC 2.3.1.7
   (10Z)-heptadecenoyl-CoA + L-carnitine <-> CoA + heptadecenoylcarnitine(7)  (mitochondria)
   Genes: CRAT or CPT2

31. MAR02652
   heptadecenoylcarnitine(8) [mitochondria] + L-carnitine [cytosol] <-> heptadecenoylcarnitine(8) [cytosol] + L-carnitine [mitochondria]
   Genes: SLC22A9 or SLC22A1 or SLC25A20 or SLC25A29 or SLC22A4

32. MAR02653, EC 2.3.1.7
   9-heptadecenoyl-CoA + L-carnitine <-> CoA + heptadecenoylcarnitine(8)  (mitochondria)
   Genes: CRAT or CPT2

33. MAR02656, EC 2.3.1.7
   CoA + stearoylcarnitine <-> L-carnitine + stearoyl-CoA  (mitochondria)
   Genes: CRAT or CPT2

34. MAR02659, EC 2.3.1.7
   (13Z)-octadecenoyl-CoA + L-carnitine <-> CoA + octadecenoylcarnitine(5)  (mitochondria)
   Genes: CRAT or CPT2

35. MAR02658
   L-carnitine [cytosol] + octadecenoylcarnitine(5) [mitochondria] -> L-carnitine [mitochondria] + octadecenoylcarnitine(5) [cytosol]
   Genes: SLC22A9 or SLC22A1 or SLC25A20 or SLC25A29 or SLC22A4 Closed in the default model.

36. MAR02661
   L-carnitine [cytosol] + octadecenoylcarnitine(7) [mitochondria] <-> L-carnitine [mitochondria] + octadecenoylcarnitine(7) [cytosol]
   Genes: SLC22A9 or SLC22A1 or SLC25A20 or SLC25A29 or SLC22A4

37. MAR02662, EC 2.3.1.7
   CoA + octadecenoylcarnitine(7) <-> cis-vaccenoyl-CoA + L-carnitine  (mitochondria)
   Genes: CRAT or CPT2

38. MAR02664
   L-carnitine [cytosol] + L-oleoylcarnitine [mitochondria] <-> L-carnitine [mitochondria] + L-oleoylcarnitine [cytosol]
   Genes: SLC22A9 or SLC22A1 or SLC25A20 or SLC25A29 or SLC22A4
   Evidence: PMID 14598172, 18406340, 6361812, 8132483, 1735445, 1988962, 2351134, 2355017, 7892212

39. MAR02665, EC 2.3.1.7
   CoA + L-oleoylcarnitine <-> L-carnitine + oleoyl-CoA  (mitochondria)
   Genes: CRAT or CPT2
   Evidence: PMID 1735445, 1988962, 2355017, 6361812, 7892212

40. MAR02667
   (9E)-octadecenoylcarnitine [cytosol] + L-carnitine [mitochondria] -> (9E)-octadecenoylcarnitine [mitochondria] + L-carnitine [cytosol]
   Genes: SLC22A9 or SLC22A1 or SLC25A20 or SLC25A29 or SLC22A4 Closed in the default model.

41. MAR02668, EC 2.3.1.7
   (9E)-octadecenoyl-CoA + L-carnitine <-> (9E)-octadecenoylcarnitine + CoA  (mitochondria)
   Genes: CRAT or CPT2

42. MAR02624
   L-carnitine [cytosol] + pentadecanoylcarnitine [mitochondria] -> L-carnitine [mitochondria] + pentadecanoylcarnitine [cytosol]
   Genes: SLC22A9 or SLC22A1 or SLC25A20 or SLC25A29 or SLC22A4 Closed in the default model.

43. MAR02670
   L-carnitine [cytosol] + octadecenoylcarnitine(11) [mitochondria] <-> L-carnitine [mitochondria] + octadecenoylcarnitine(11) [cytosol]
   Genes: SLC22A9 or SLC22A1 or SLC25A20 or SLC25A29 or SLC22A4

44. MAR02671, EC 2.3.1.7
   (7Z)-octadecenoyl-CoA + L-carnitine <-> CoA + octadecenoylcarnitine(11)  (mitochondria)
   Genes: CRAT or CPT2

45. MAR02673
   (6Z,9Z)-octadecadienoylcarnitine [cytosol] + L-carnitine [mitochondria] -> (6Z,9Z)-octadecadienoylcarnitine [mitochondria] + L-carnitine [cytosol]
   Genes: SLC22A9 or SLC22A1 or SLC25A20 or SLC25A29 or SLC22A4 Closed in the default model.

46. MAR02674, EC 2.3.1.7
   (6Z,9Z)-octadecadienoyl-CoA + L-carnitine <-> (6Z,9Z)-octadecadienoylcarnitine + CoA  (mitochondria)
   Genes: CRAT or CPT2

47. MAR02629
   L-carnitine [cytosol] + L-palmitoylcarnitine [mitochondria] -> L-carnitine [mitochondria] + L-palmitoylcarnitine [cytosol]
   Genes: SLC22A9 or SLC22A1 or SLC25A20 or SLC25A29 or SLC22A4
   Evidence: PMID 14598172, 18406340, 6361812, 8132483, 1735445, 1988962, 2351134, 2355017, 7892212, 9399886 Closed in the default model.

48. MAR02676
   L-carnitine [cytosol] + nonadecanoylcarnitine [mitochondria] <-> L-carnitine [mitochondria] + nonadecanoylcarnitine [cytosol]
   Genes: SLC22A9 or SLC22A1 or SLC25A20 or SLC25A29 or SLC22A4

49. MAR02677, EC 2.3.1.7
   CoA + nonadecanoylcarnitine <-> L-carnitine + nonadecanoyl-CoA  (mitochondria)
   Genes: CRAT or CPT2

50. MAR02680, EC 2.3.1.7
   CoA + eicosanoylcarnitine <-> eicosanoyl-CoA + L-carnitine  (mitochondria)
   Genes: CRAT or CPT2

51. MAR02682
   eicosenoylcarnitine(7) [mitochondria] + L-carnitine [cytosol] <-> eicosenoylcarnitine(7) [cytosol] + L-carnitine [mitochondria]
   Genes: SLC22A9 or SLC22A1 or SLC25A20 or SLC25A29 or SLC22A4

52. MAR02683, EC 2.3.1.7
   (13Z)-eicosenoyl-CoA + L-carnitine <-> CoA + eicosenoylcarnitine(7)  (mitochondria)
   Genes: CRAT or CPT2

53. MAR02685
   eicosenoylcarnitine(9) [mitochondria] + L-carnitine [cytosol] <-> eicosenoylcarnitine(9) [cytosol] + L-carnitine [mitochondria]
   Genes: SLC22A9 or SLC22A1 or SLC25A20 or SLC25A29 or SLC22A4

54. MAR02686, EC 2.3.1.7
   (11Z)-eicosenoyl-CoA + L-carnitine <-> CoA + eicosenoylcarnitine(9)  (mitochondria)
   Genes: CRAT or CPT2

55. MAR02688
   eicosenoylcarnitine(11) [mitochondria] + L-carnitine [cytosol] <-> eicosenoylcarnitine(11) [cytosol] + L-carnitine [mitochondria]
   Genes: SLC22A9 or SLC22A1 or SLC25A20 or SLC25A29 or SLC22A4

56. MAR02689, EC 2.3.1.7
   9-eicosenoyl-CoA + L-carnitine <-> CoA + eicosenoylcarnitine(11)  (mitochondria)
   Genes: CRAT or CPT2

57. MAR02691
   (8Z,11Z)-eicosadienoylcarnitine [cytosol] + L-carnitine [mitochondria] <-> (8Z,11Z)-eicosadienoylcarnitine [mitochondria] + L-carnitine [cytosol]
   Genes: SLC22A9 or SLC22A1 or SLC25A20 or SLC25A29 or SLC22A4

58. MAR02692, EC 2.3.1.7
   (8Z,11Z)-eicosadienoyl-CoA + L-carnitine <-> (8Z,11Z)-eicosadienoylcarnitine + CoA  (mitochondria)
   Genes: CRAT or CPT2

59. MAR02638
   L-carnitine [cytosol] + palmitoleoyl-carnitine [mitochondria] -> L-carnitine [mitochondria] + palmitoleoyl-carnitine [cytosol]
   Genes: SLC22A9 or SLC22A1 or SLC25A20 or SLC25A29 or SLC22A4
   Evidence: PMID 14598172, 18406340, 6361812, 8132483, 1735445, 1988962, 2351134, 2355017, 7892212 Closed in the default model.

60. MAR02695
   (5Z,8Z,11Z)-eicosatrienoylcarnitine [cytosol] + L-carnitine [mitochondria] <-> (5Z,8Z,11Z)-eicosatrienoylcarnitine [mitochondria] + L-carnitine [cytosol]
   Genes: SLC22A9 or SLC22A1 or SLC25A20 or SLC25A29 or SLC22A4

61. MAR02697, EC 2.3.1.7
   (5Z,8Z,11Z)-eicosatrienoyl-CoA + L-carnitine <-> (5Z,8Z,11Z)-eicosatrienoylcarnitine + CoA  (mitochondria)
   Genes: CRAT or CPT2

62. MAR02644
   heptadecanoylcarnitine [mitochondria] + L-carnitine [cytosol] -> heptadecanoylcarnitine [cytosol] + L-carnitine [mitochondria]
   Genes: SLC22A9 or SLC22A1 or SLC25A20 or SLC25A29 or SLC22A4 Closed in the default model.

63. MAR02700
   heneicosanoylcarnitine [mitochondria] + L-carnitine [cytosol] <-> heneicosanoylcarnitine [cytosol] + L-carnitine [mitochondria]
   Genes: SLC22A9 or SLC22A1 or SLC25A20 or SLC25A29 or SLC22A4

64. MAR02701, EC 2.3.1.7
   CoA + heneicosanoylcarnitine <-> heneicosanoyl-CoA + L-carnitine  (mitochondria)
   Genes: CRAT or CPT2

65. MAR02703
   docosanoylcarnitine [mitochondria] + L-carnitine [cytosol] <-> docosanoylcarnitine [cytosol] + L-carnitine [mitochondria]
   Genes: SLC22A9 or SLC22A1 or SLC25A20 or SLC25A29 or SLC22A4

66. MAR02704, EC 2.3.1.7
   CoA + docosanoylcarnitine <-> docosanoyl-CoA + L-carnitine  (mitochondria)
   Genes: CRAT or CPT2

67. MAR02706
   docosenoylcarnitine [mitochondria] + L-carnitine [cytosol] <-> docosenoylcarnitine [cytosol] + L-carnitine [mitochondria]
   Genes: SLC22A9 or SLC22A1 or SLC25A20 or SLC25A29 or SLC22A4

68. MAR02707, EC 2.3.1.7
   (13Z)-docosenoyl-CoA + L-carnitine <-> CoA + docosenoylcarnitine  (mitochondria)
   Genes: CRAT or CPT2

69. MAR02709
   docosenoylcarnitine(11) [mitochondria] + L-carnitine [cytosol] <-> docosenoylcarnitine(11) [cytosol] + L-carnitine [mitochondria]
   Genes: SLC22A9 or SLC22A1 or SLC25A20 or SLC25A29 or SLC22A4

70. MAR02710, EC 2.3.1.7
   (11Z)-docosenoyl-CoA + L-carnitine <-> CoA + docosenoylcarnitine(11)  (mitochondria)
   Genes: CRAT or CPT2

71. MAR02712
   L-carnitine [cytosol] + octadecatrienoylcarnitine [mitochondria] <-> L-carnitine [mitochondria] + octadecatrienoylcarnitine [cytosol]
   Genes: SLC22A9 or SLC22A1 or SLC25A20 or SLC25A29 or SLC22A4

72. MAR02713, EC 2.3.1.7
   CoA + octadecatrienoylcarnitine <-> L-carnitine + linolenoyl-CoA  (mitochondria)
   Genes: CRAT or CPT2

73. MAR02715
   (6Z,9Z,12Z,15Z)-octadecatetraenoylcarnitine [cytosol] + L-carnitine [mitochondria] <-> (6Z,9Z,12Z,15Z)-octadecatetraenoylcarnitine [mitochondria] + L-carnitine [cytosol]
   Genes: SLC22A9 or SLC22A1 or SLC25A20 or SLC25A29 or SLC22A4

74. MAR02716, EC 2.3.1.7
   (6Z,9Z,12Z,15Z)-octadecatetraenoyl-CoA + L-carnitine <-> (6Z,9Z,12Z,15Z)-octadecatetraenoylcarnitine + CoA  (mitochondria)
   Genes: CRAT or CPT2

75. MAR02655
   L-carnitine [cytosol] + stearoylcarnitine [mitochondria] -> L-carnitine [mitochondria] + stearoylcarnitine [cytosol]
   Genes: SLC22A9 or SLC22A1 or SLC25A20 or SLC25A29 or SLC22A4 Closed in the default model.

76. MAR02718
   (8Z,11Z,14Z,17Z)-eicosatetraenoylcarnitine [cytosol] + L-carnitine [mitochondria] -> (8Z,11Z,14Z,17Z)-eicosatetraenoylcarnitine [mitochondria] + L-carnitine [cytosol]
   Genes: SLC22A9 or SLC22A1 or SLC25A20 or SLC25A29 or SLC22A4 Closed in the default model.

77. MAR02719, EC 2.3.1.7
   (8Z,11Z,14Z,17Z)-eicosatetraenoyl-CoA + L-carnitine <-> (8Z,11Z,14Z,17Z)-eicosatetraenoylcarnitine + CoA  (mitochondria)
   Genes: CRAT or CPT2

78. MAR02679
   eicosanoylcarnitine [mitochondria] + L-carnitine [cytosol] -> eicosanoylcarnitine [cytosol] + L-carnitine [mitochondria]
   Genes: SLC22A9 or SLC22A1 or SLC25A20 or SLC25A29 or SLC22A4 Closed in the default model.

79. MAR02722
   (5Z,8Z,11Z,14Z,17Z)-eicosapentaenoylcarnitine [cytosol] + L-carnitine [mitochondria] -> (5Z,8Z,11Z,14Z,17Z)-eicosapentaenoylcarnitine [mitochondria] + L-carnitine [cytosol]
   Genes: SLC22A9 or SLC22A1 or SLC25A20 or SLC25A29 or SLC22A4 Closed in the default model.

80. MAR02724, EC 2.3.1.7
   (5Z,8Z,11Z,14Z,17Z)-eicosapentaenoyl-CoA + L-carnitine <-> (5Z,8Z,11Z,14Z,17Z)-eicosapentaenoylcarnitine + CoA  (mitochondria)
   Genes: CRAT or CPT2

81. MAR02727
   (7Z,10Z,13Z,16Z,19Z)-docosapentaenoylcarnitine [cytosol] + L-carnitine [mitochondria] <-> (7Z,10Z,13Z,16Z,19Z)-docosapentaenoylcarnitine [mitochondria] + L-carnitine [cytosol]
   Genes: SLC22A9 or SLC22A1 or SLC25A20 or SLC25A29 or SLC22A4

82. MAR02729, EC 2.3.1.7
   (7Z,10Z,13Z,16Z,19Z)-docosapentaenoyl-CoA + L-carnitine <-> (7Z,10Z,13Z,16Z,19Z)-docosapentaenoylcarnitine + CoA  (mitochondria)
   Genes: CRAT or CPT2

83. MAR02731
   docosahexaenoylcarnitine [mitochondria] + L-carnitine [cytosol] -> docosahexaenoylcarnitine [cytosol] + L-carnitine [mitochondria]
   Genes: SLC22A9 or SLC22A1 or SLC25A20 or SLC25A29 or SLC22A4 Closed in the default model.

84. MAR02732, EC 2.3.1.7
   (4Z,7Z,10Z,13Z,16Z,19Z)-docosahexaenoyl-CoA + L-carnitine <-> CoA + docosahexaenoylcarnitine  (mitochondria)
   Genes: CRAT or CPT2

85. MAR02734
   (11Z,14Z,17Z)-eicosatrienoylcarnitine [cytosol] + L-carnitine [mitochondria] <-> (11Z,14Z,17Z)-eicosatrienoylcarnitine [mitochondria] + L-carnitine [cytosol]
   Genes: SLC22A9 or SLC22A1 or SLC25A20 or SLC25A29 or SLC22A4

86. MAR02735, EC 2.3.1.7
   (11Z,14Z,17Z)-eicosatrienoyl-CoA + L-carnitine <-> (11Z,14Z,17Z)-eicosatrienoylcarnitine + CoA  (mitochondria)
   Genes: CRAT or CPT2

87. MAR02737
   13,16,19-docosatrienoylcarnitine [cytosol] + L-carnitine [mitochondria] <-> 13,16,19-docosatrienoylcarnitine [mitochondria] + L-carnitine [cytosol]
   Genes: SLC22A9 or SLC22A1 or SLC25A20 or SLC25A29 or SLC22A4

88. MAR02738, EC 2.3.1.7
   13,16,19-docosatrienoyl-CoA + L-carnitine <-> 13,16,19-docosatrienoylcarnitine + CoA  (mitochondria)
   Genes: CRAT or CPT2

89. MAR02740
   10,13,16,19-docosatetraenoylcarnitine [cytosol] + L-carnitine [mitochondria] <-> 10,13,16,19-docosatetraenoylcarnitine [mitochondria] + L-carnitine [cytosol]
   Genes: SLC22A9 or SLC22A1 or SLC25A20 or SLC25A29 or SLC22A4

90. MAR02741, EC 2.3.1.7
   10,13,16,19-docosatetraenoyl-CoA + L-carnitine <-> 10,13,16,19-docosatetraenoylcarnitine + CoA  (mitochondria)
   Genes: CRAT or CPT2

91. MAR02744
   L-carnitine [cytosol] + linoleic-carnitine [mitochondria] -> L-carnitine [mitochondria] + linoleic-carnitine [cytosol]
   Genes: SLC22A9 or SLC22A1 or SLC25A20 or SLC25A29 or SLC22A4 Closed in the default model.

92. MAR02750, EC 2.3.1.7
   CoA + gamma-linolenoylcarnitine <-> gamma-linolenoyl-CoA + L-carnitine  (mitochondria)
   Genes: CRAT or CPT2

93. MAR02754, EC 2.3.1.7
   CoA + eicosatrienoylcarnitine <-> dihomo-gamma-linolenoyl-CoA + L-carnitine  (mitochondria)
   Genes: CRAT or CPT2

94. MAR02758, EC 2.3.1.7
   arachidonyl-carnitine + CoA <-> arachidonyl-CoA + L-carnitine  (mitochondria)
   Genes: CRAT or CPT2
   KEGG R01923

95. MAR02761, EC 2.3.1.7
   (7Z,10Z,13Z,16Z)-docosatetraenoyl-CoA + L-carnitine <-> CoA + ocosatetraenoylcarnitine  (mitochondria)
   Genes: CRAT or CPT2

96. MAR02760
   L-carnitine [cytosol] + ocosatetraenoylcarnitine [mitochondria] -> L-carnitine [mitochondria] + ocosatetraenoylcarnitine [cytosol]
   Genes: SLC22A9 or SLC22A1 or SLC25A20 or SLC25A29 or SLC22A4 Closed in the default model.

97. MAR02764
   (4Z,7Z,10Z,13Z,16Z)-docosapentaenoylcarnitine [cytosol] + L-carnitine [mitochondria] -> (4Z,7Z,10Z,13Z,16Z)-docosapentaenoylcarnitine [mitochondria] + L-carnitine [cytosol]
   Genes: SLC22A9 or SLC22A1 or SLC25A20 or SLC25A29 or SLC22A4 Closed in the default model.

98. MAR02766, EC 2.3.1.7
   (4Z,7Z,10Z,13Z,16Z)-docosapentaenoyl-CoA + L-carnitine <-> (4Z,7Z,10Z,13Z,16Z)-docosapentaenoylcarnitine + CoA  (mitochondria)
   Genes: CRAT or CPT2

99. MAR02748
   gamma-linolenoylcarnitine [mitochondria] + L-carnitine [cytosol] -> gamma-linolenoylcarnitine [cytosol] + L-carnitine [mitochondria]
   Genes: SLC22A9 or SLC22A1 or SLC25A20 or SLC25A29 or SLC22A4 Closed in the default model.

100. MAR02769
   eicosadienoylcarnitine [mitochondria] + L-carnitine [cytosol] <-> eicosadienoylcarnitine [cytosol] + L-carnitine [mitochondria]
   Genes: SLC22A9 or SLC22A1 or SLC25A20 or SLC25A29 or SLC22A4

101. MAR02770, EC 2.3.1.7
   (11Z,14Z)-eicosadienoyl-CoA + L-carnitine <-> CoA + eicosadienoylcarnitine  (mitochondria)
   Genes: CRAT or CPT2

102. MAR02772
   (13Z,16Z)-docosadienoylcarnitine [cytosol] + L-carnitine [mitochondria] <-> (13Z,16Z)-docosadienoylcarnitine [mitochondria] + L-carnitine [cytosol]
   Genes: SLC22A9 or SLC22A1 or SLC25A20 or SLC25A29 or SLC22A4

103. MAR02773, EC 2.3.1.7
   (13Z,16Z)-docosadienoyl-CoA + L-carnitine <-> (13Z,16Z)-docosadienoylcarnitine + CoA + H+  (mitochondria)
   Genes: CRAT or CPT2

104. MAR02753
   eicosatrienoylcarnitine [mitochondria] + L-carnitine [cytosol] -> eicosatrienoylcarnitine [cytosol] + L-carnitine [mitochondria]
   Genes: SLC22A9 or SLC22A1 or SLC25A20 or SLC25A29 or SLC22A4 Closed in the default model.

105. MAR02775
   10,13,16-docosatrienoylcarnitine [cytosol] + L-carnitine [mitochondria] <-> 10,13,16-docosatrienoylcarnitine [mitochondria] + L-carnitine [cytosol]
   Genes: SLC22A9 or SLC22A1 or SLC25A20 or SLC25A29 or SLC22A4

106. MAR02776, EC 2.3.1.7
   10,13,16-docosatrienoyl-CoA + L-carnitine <-> 10,13,16-docosatrienoylcarnitine + CoA  (mitochondria)
   Genes: CRAT or CPT2

107. MAR02757
   arachidonyl-carnitine [mitochondria] + L-carnitine [cytosol] -> arachidonyl-carnitine [cytosol] + L-carnitine [mitochondria]
   Genes: SLC22A9 or SLC22A1 or SLC25A20 or SLC25A29 or SLC22A4 Closed in the default model.

108. MAR03519
   4(R),8-dimethyl-nonanoyl-CoA + L-carnitine <-> 4,8-dimethylnonanoylcarnitine + CoA  (mitochondria)
   MetaNetX MNXR96377

109. MAR03520
   4,8-dimethylnonanoylcarnitine [cytosol] + L-carnitine [mitochondria] <-> 4,8-dimethylnonanoylcarnitine [mitochondria] + L-carnitine [cytosol]
   MetaNetX MNXR97625

110. MAR08418
   2,6-dimethylheptanoyl-carnitine [cytosol] + L-carnitine [mitochondria] <-> 2,6-dimethylheptanoyl-carnitine [mitochondria] + L-carnitine [cytosol]
   MetaNetX MNXR96377

111. MAR08417
   2(S),6-dimethyl-heptanoyl-CoA + L-carnitine <-> 2,6-dimethylheptanoyl-carnitine + CoA  (mitochondria)
   MetaNetX MNXR97521

112. MAR02745, EC 2.3.1.7
   CoA + linoleic-carnitine -> L-carnitine + linoleoyl-CoA  (mitochondria)
   Genes: CRAT or CPT2

Genes: SLC25A20, CRAT, CPT2, CROT, SLC25A29, SLC22A9, SLC22A1, SLC22A4